One subsystem of Citrobacter_youngae_Metacyc (JunGeng/Microbiota-D3), a genome-scale metabolic model of Citrobacter youngae: 3 reactions and 6 genes.

1. acetyl-CoA C-acetyltransferase;acetoacetyl-CoA thiolase;acetyl-CoA acetyltransferase;acetoacetyl-CoA beta-ketothiolase, EC 2.3.1.9
   2 acetyl-CoA ⇌ acetoacetyl-CoA + coenzyme A  (system)
   Genes: WP_003033912.1 or QRZ63_RS10900 or WP_124021793.1

2. succinyl-CoA:acetoacetate CoA-transferase, EC 2.8.3.5
   acetoacetate + succinyl-CoA ⇌ acetoacetyl-CoA + succinate  (system)
   Genes: QRZ63_RS10895 or QRZ63_RS10890

3. 3-hydroxybutyrate dehydrogenase type 2, EC 1.1.1.30
   (R)-3-hydroxybutanoate + NAD+ ⇌ acetoacetate + NADH + H+  (system)
   Genes: ucpA

Genes: WP_003033912.1, QRZ63_RS10900, WP_124021793.1, ucpA, QRZ63_RS10895, QRZ63_RS10890

Subsystem: ketolysis